Alanine and aspartate metabolism in Bacillus toyonensis HuB4 10
Subsystem of AGORA2 Bacillus toyonensis HuB4 10, a genome-scale metabolic model of Bacillus toyonensis HuB4 10, version 2.01. It holds 11 reactions and 27 genes.

1. L-alanine dehydrogenase (ALAD_L), EC 1.4.1.1
   L-alanine + H2O + NAD+ => H+ + NADH + Ammonium + Pyruvate  (cytosol)
   Genes: 1053210.3.3851.peg or 1053210.3.4873.peg

2. Alanine Racemase (ALAR), EC 5.1.1.1
   L-alanine <=> D-alanine  (cytosol)
   Genes: 1053210.3.1279.peg or 1053210.3.5169.peg

3. D-alanine--D-alanine ligase (EC 6.3.2.4) (ALAALA)
   2 D-alanine + ATP => ADP + D-Alanyl-D-alanine + H+ + phosphate  (cytosol)

4. D-Amino acid dehydrogenase (DAAD), EC 1.4.99.1
   D-alanine + FAD + H2O => FADH2 + Ammonium + Pyruvate  (cytosol)
   Genes: Bacillus_toyonensis_HuB4_10__.RAST.CDS.1963

5. Argininosuccinate Lyase (ARGSL), EC 4.3.2.1
   N(omega)-(L-Arginino)succinate <=> L-arginine + Fumarate  (cytosol)
   Genes: 1053210.3.2737_26.peg or 1053210.3.3858_26.peg or 1053210.3.5123_25.peg

6. Argininosuccinate Synthase (ARGSS), EC 6.3.4.5
   L-aspartate + ATP + L-citrulline => AMP + N(omega)-(L-Arginino)succinate + H+ + Diphosphate  (cytosol)
   Genes: 1053210.3.3859_23.peg

7. Asparagine Synthase (Glutamine-Hydrolysing) (ASNS1), EC 6.3.5.4
   L-aspartate + ATP + L-glutamine + H2O => AMP + L-asparagine + L-glutamate + H+ + Diphosphate  (cytosol)
   Genes: 1053210.3.1488_11.peg or 1053210.3.2882_11.peg or 1053210.3.393_11.peg or 1053210.3.952_11.peg

8. L-Asparagine Amidohydrolase / Cyanoamino Acid Metabolism / Nitrogen Metabolism Ec:3.5.1.1 Ec:3.5.1.38 (r0127)
   L-asparagine + H2O => L-aspartate + Ammonium  (cytosol)
   Genes: 1053210.3.751_15.peg

9. asparagine synthetase (ASNS2), EC 6.3.1.1
   L-aspartate + ATP + Ammonium => AMP + L-asparagine + H+ + Diphosphate  (cytosol)
   Genes: 1053210.3.1002.peg

10. L-aspartase (ASPT), EC 4.3.1.1
   L-aspartate => Fumarate + Ammonium  (cytosol)
   Genes: Bacillus_toyonensis_HuB4_10__.RAST.CDS.4915 or Bacillus_toyonensis_HuB4_10__.RAST.CDS.998

11. Aspartate Transaminase (ASPTA), EC 2.6.1.1
   2-Oxoglutarate + L-aspartate <=> L-glutamate + Oxaloacetate  (cytosol)
   Genes: 1053210.3.1200.peg or 1053210.3.1796.peg or 1053210.3.1821.peg or 1053210.3.1894.peg or 1053210.3.1961.peg or 1053210.3.2279.peg or 1053210.3.2972.peg or 1053210.3.4114.peg or 1053210.3.4119.peg or 1053210.3.800.peg

Genes: 1053210.3.3851.peg, 1053210.3.4873.peg, 1053210.3.1279.peg, 1053210.3.5169.peg, 1053210.3.2737_26.peg, 1053210.3.3858_26.peg, 1053210.3.5123_25.peg, 1053210.3.3859_23.peg, 1053210.3.1488_11.peg, 1053210.3.2882_11.peg, 1053210.3.393_11.peg, 1053210.3.952_11.peg, 1053210.3.1002.peg, Bacillus_toyonensis_HuB4_10__.RAST.CDS.4915, Bacillus_toyonensis_HuB4_10__.RAST.CDS.998, 1053210.3.1200.peg, 1053210.3.1796.peg, 1053210.3.1821.peg, 1053210.3.1894.peg, 1053210.3.1961.peg, 1053210.3.2279.peg, 1053210.3.2972.peg, 1053210.3.4114.peg, 1053210.3.4119.peg, 1053210.3.800.peg, Bacillus_toyonensis_HuB4_10__.RAST.CDS.1963, 1053210.3.751_15.peg